292800.0 (lanl/friendlyNets): Cysteine and methionine metabolism
Organism: Flavonifractor plautii
13 reactions and 15 genes.
The model file names no subsystems; reactions are grouped by the subsystem or pathway that their identifiers have in BiGG, VMH, KEGG or MetaCyc, so a group may be only a fragment of its pathway.

- 5-Methylthioadenosine + H2O <-> Adenine + 5-Methylthio-D-ribose in the cytosol. Methylthioadenosine methylthioribohydrolase (EC 3.2.2.16, 3.2.2.9), encoded by UQT49750.1 and UQT49750.1.
- S-Adenosyl-homocysteine + H2O <-> S-Ribosylhomocysteine + Adenine in the cytosol. S-Adenosyl-L-homocysteine homocysteinylribohydrolase (EC 3.2.2.9), encoded by UQT49750.1.
- methylthioribose-1-phosphate <-> methylthioribulose-1-phosphate in the cytosol. 5-Methylthio-5-deoxy-D-ribose-1-phosphate ketol-isomerase (EC 5.3.1.23), encoded by UQT47757.1.
- 2-Oxoglutarate + L-Cysteine <-> Mercaptopyruvate + L-Glutamate in the cytosol. L-Cysteine:2-oxoglutarate aminotransferase (EC 2.6.1.1, 2.6.1.3), encoded by UQT50575.1 or UQT48976.1 or UQT47633.1 or UQT47530.1.
- Sulfite + Mercaptopyruvate -> Pyruvate + H2S2O3 in the cytosol. 3-Mercaptopyruvate:cyanide sulfurtransferase (EC 2.8.1.2), no gene assigned.
- H2S2O3 + O-Acetyl-L-homoserine + trdrd -> Sulfite + trdox + Acetate + H+ + Homocysteine in the cytosol. O-acetyl-L-homoserine acetate-lyase (L-homocysteine forming), encoded by UQT47390.1.
- 5-Methyltetrahydrofolate + Homocysteine <-> Tetrahydrofolate + L-Methionine in the cytosol. 5-Methyltetrahydrofolate:L-homocysteine S-methyltransferase (EC 2.1.1.13), encoded by UQT48823.1 or UQT48824.1 or UQT48822.1 or UQT47388.1 or UQT47389.1.
- H2O + ATP + L-Methionine -> S-Adenosyl-L-methionine + Phosphate + PPi + H+ in the cytosol. ATP:L-methionine S-adenosyltransferase (EC 2.5.1.6), encoded by UQT48765.1 or UQT50693.1.
- H2S + O-Acetyl-L-homoserine -> Acetate + Homocysteine in the cytosol. O-acetyl-L-homoserine:hydrogen sulfide S-(3-amino-3-carboxypropyl)transferase (EC 2.5.1.49, 4.2.99.10), encoded by UQT47390.1.
- L-Homoserine + Succinyl-CoA -> CoA + O-Succinyl-L-homoserine in the cytosol. Succinyl-CoA:L-homoserine O-succinyltransferase (EC 2.3.1.46), encoded by UQT48336.1.
- H2S + O-Succinyl-L-homoserine -> Homocysteine + Succinate in the cytosol. O4-succinyl-L-homoserine:hydrogen sulfide S-(3-amino-3-carboxypropyl)transferase (EC 2.5.1.-, 2.5.1.48), encoded by UQT47390.1.
- L-Cysteine + O-Succinyl-L-homoserine <-> (2R)-2-azaniumyl-4-{[(2R)-2-azaniumyl-2-carboxylatoethyl]sulfanyl}butanoate + Succinate + H+ in the cytosol. O-Succinyl-L-homoserine succinate-lyase (adding cysteine) (EC 2.5.1.48, 4.2.99.9), encoded by UQT47390.1.
- 2-Oxoglutarate + L-Cysteine -> D-Glutamate + Mercaptopyruvate in the cytosol. L-cysteine:2-oxoglutarate aminotransferase (EC 2.6.1.1), no gene assigned.